gimme_rna_output (diCenzo-GC/Tn-Core): Vitamin B6 metabolism
Organism: an organism or community that the file does not name
8 reactions and 8 genes.
The model file names no subsystems; reactions are grouped by the subsystem or pathway that their identifiers have in BiGG, VMH, KEGG or MetaCyc, so a group may be only a fragment of its pathway.

reaction | equation | compartment | EC | gene rule | PMID
rxn01331_c0: D-erythrose 4-phosphate:NAD+ oxidoreductase | H2O + NAD + D-Erythrose4-phosphate => 2 H+ + NADH + 4-Phosphoerythronate | cytosol | 1.2.1.72 | smc03979 | -
rxn02939: 4-phospho-D-erythronate:NAD+ 2-oxidoreductase | NAD + 4-Phosphoerythronate => H+ + NADH + 2-Oxo-3-hydroxy-4-phosphobutanoate | cytosol | 1.1.1.290 | sma2137 | - Closed in the default model.
rxn03445_c0: O-Phospho-4-hydroxy-L-threonine:2-oxoglutarate aminotransferase | 2-Oxoglutarate + 4-(Phosphonooxy)-threonine <=> L-Glutamate + 2-Oxo-3-hydroxy-4-phosphobutanoate | cytosol | 2.6.1.52 | smc00640 | -
rxn03951_c0: NAD-dependent threonine 4-phosphate dehydrogenase | NAD + 4-(Phosphonooxy)-threonine => H+ + NADH + 2-Amino-3-oxo-4-phosphonooxybutyrate | cytosol | 1.1.1.262 | smb20772 or smb20146 or smc00580 | - Closed in the default model.
rxn05116_c0: rxn05116 | H+ + 2-Amino-3-oxo-4-phosphonooxybutyrate => CO2 + 3-Amino-2-oxopropyl phosphate | cytosol | - | none (spontaneous) | -
rxn04070_c0: pyridoxine 5'-phosphate synthase | 1-deoxy-D-xylulose5-phosphate + 3-Amino-2-oxopropyl phosphate => 2 H+ + 2 H2O + Phosphate + Pyridoxine phosphate | cytosol | 2.6.99.2 | smc01407 | -
rxn00209_c0: Pyridoxine 5-phosphate:oxygen oxidoreductase (deaminating) | O2 + Pyridoxine phosphate => Pyridoxal phosphate + H2O2 | cytosol | 1.4.3.5 | smc00069 | - Closed in the default model.
rxn05144_c0: rxn05144 | Glyceraldehyde3-phosphate + L-Glutamine + D-Ribulose5-phosphate => 2 H+ + 3 H2O + Phosphate + Pyridoxal phosphate + L-Glutamate | cytosol | - | smc01407 | -

Genes: smc03979, smc00069, smc00640, smc01407, smb20772, smb20146, smc00580, sma2137